Nucleotide Salvage Pathway in Pantoea dispersa
Subsystem of Pantoea.dispersa_6_model (LanCong07/maize), a genome-scale metabolic model of Pantoea dispersa. It holds 13 reactions and 1 gene.
The model file names no subsystems; reactions are grouped by the subsystem or pathway that their identifiers have in BiGG, VMH, KEGG or MetaCyc, so a group may be only a fragment of its pathway.

reaction | equation | compartment | EC | gene rule | PMID
Adenylate kinase | AMP + ATP ⇌ 2 ADP | cytosol | 2.7.4.3 | - | -
Adenylate cyclase | ATP → CAMP + Diphosphate | cytosol | 4.6.1.1 | bin1_fa_15 | -
3',5'-cyclic-nucleotide phosphodiesterase | CAMP + H2O → AMP + H+ | cytosol | 3.1.4.17, 3.1.4.53 | - | -
Cytidylate kinase (CMP) | ATP + CMP ⇌ ADP + CDP | cytosol | 2.7.4.14, 2.7.4.25 | - | -
Pyruvate kinase(4) | CDP + H+ + Phosphoenolpyruvate → CTP + Pyruvate | cytosol | 2.7.1.40 | - | -
DTMP kinase | ATP + DTMP ⇌ ADP + DTDP | cytosol | 2.7.4.12, 2.7.4.13, 2.7.4.9 | - | -
RE2954 | DTDP + H+ + Phosphoenolpyruvate → DTTP + Pyruvate | cytosol | - | - | -
Guanylate kinase (GMP:ATP) | ATP + GMP ⇌ ADP + GDP | cytosol | 2.7.4.8 | - | -
Purine-nucleoside phosphorylase (Adenosine) | Adenosine + Phosphate ⇌ Adenine + Alpha-D-Ribose 1-phosphate | cytosol | 2.4.2.1 | - | -
Adenine deaminase | Adenine + H2O + H+ → Hypoxanthine + Ammonium | cytosol | 3.5.4.2 | - | -
Pyruvate kinase(2) | H+ + Phosphoenolpyruvate + UDP → Pyruvate + UTP | cytosol | 2.7.1.40 | - | -
Pyruvate kinase(3) | GDP + H+ + Phosphoenolpyruvate → GTP + Pyruvate | cytosol | 2.7.1.40 | - | -
UMP kinase | ATP + UMP ⇌ ADP + UDP | cytosol | 2.7.4.14, 2.7.4.22, 2.7.4.4 | - | -